One subsystem of AGORA2 Bacillus thuringiensis HD 771, a genome-scale metabolic model of Bacillus thuringiensis HD 771, version 2.01: 5 reactions and 8 genes.

1. Propanoate:CoA ligase (AMP-forming) irreversible
   ATP + H+ + Propionate -> Propinol adenylate + Diphosphate  (cytosol)
   Genes: BTG_RS25270

2. Propinol Adenylate:Coa Ligase (AMP-Forming) Ec:6.2.1.17 Ec:6.2.1.1
   Propinol adenylate + CoA <-> AMP + H+ + Propanoyl-CoA  (cytosol)
   Genes: BTG_RS25270

3. ATP:(R)-Glycerate 3-Phosphotransferase Ec:2.7.1.31
   ATP + D-glycerate -> 3-Phospho-D-glycerate + ADP + H+  (cytosol)
   Genes: BTG_RS16710 or BTG_RS08370 or BTG_RS13455 or BTG_RS18910 or BTG_RS05840 or BTG_RS19715

4. Isocitrate:NADP+ Oxidoreductase (Decarboxylating) Ec:1.1.1.42
   Isocitrate + NADP+ <-> oxalatosuccinate(3-) + H+ + NADPH  (cytosol)
   Genes: BTG_RS25605

5. Oxalosuccinate:NADP+ Oxidoreductase (Decarboxylating) Ec:1.1.1.42
   oxalatosuccinate(3-) + H+ -> 2-Oxoglutarate + CO2  (cytosol)
   Genes: BTG_RS25605

Genes: BTG_RS25605, BTG_RS25270, BTG_RS16710, BTG_RS08370, BTG_RS13455, BTG_RS18910, BTG_RS05840, BTG_RS19715

Subsystem: Unassigned